# Sulfur cycle - Virgibacillus halodenitrificans
KEGG pathway vhl01320
Organism: Virgibacillus halodenitrificans (Prokaryotes > Bacteria > Bacilli > Virgibacillus)
Projected from a reference pathway through KEGG orthologs, so not all of it need apply to this organism.
Class: Pathway map

Reactions
Thiosulfate => Tetrathionate. 2 Thiosulfate + 2 Ferricytochrome c <=> Tetrathionate + 2 Ferrocytochrome c (R00029, EC 1.8.2.2). Catalysed by thiosulfate dehydrogenase: BME96_04730, BME96_14260.
Hydrogen sulfide => L-Cysteine. O-Acetyl-L-serine + Hydrogen sulfide <=> L-Cysteine + Acetate (R00897, EC 2.5.1.47). Catalysed by cysteine synthase: BME96_00470, BME96_10120.

Other genes on the map
BME96_17390: Crp/Fnr family transcriptional regulator [K16937; EC 1.8.5.2]

Modules complete in this genome
Cysteine biosynthesis, serine => cysteine (M00021)
